One subsystem of KBase model GCF_000092205.1, a genome-scale metabolic model of Desulfurivibrio alkaliphilus AHT 2: 5 reactions and 6 genes.
The model file names no subsystems; reactions are grouped by the subsystem or pathway that their identifiers have in BiGG, VMH, KEGG or MetaCyc, so a group may be only a fragment of its pathway.

1. Biotin synthase, EC 2.8.1.6
   S-Adenosyl-L-methionine + S + Dethiobiotin => L-Methionine + H+ + BIOT + 5'-Deoxyadenosine  (cytosol)
   Genes: DAAHT2_RS07845

2. 2C-methyl-D-erythritol 2,4 cyclodiphosphate dehydratase
   NADH + H+ + 2-C-methyl-D-erythritol2-4-cyclodiphosphate => H2O + NAD + 1-Hydroxy-2-methyl-2-butenyl 4-diphosphate  (cytosol)
   Genes: DAAHT2_RS01305

3. thiazole phosphate synthesis
   ATP + L-Tyrosine + L-Cysteine + 1-deoxy-D-xylulose5-phosphate => H2O + CO2 + PPi + AMP + L-Alanine + 2 H+ + 4-Methyl-5--2-phosphoethyl-thiazole + 4-Hydroxy-benzylalcohol  (cytosol)
   Genes: DAAHT2_RS07260 and DAAHT2_RS04415 and DAAHT2_RS12030

4. Cobalt-precorrin-2 C(20)-methyltransferase, EC 2.1.1.151
   S-Adenosyl-L-methionine + 2 H+ + Cobalt-precorrin 2 <=> S-Adenosyl-homocysteine + Cobalt-precorrin 3  (cytosol)
   Genes: DAAHT2_RS08090

5. 4-amino-2-methyl-5-phosphomethylpyrimidine synthetase
   H2O + NAD + AIR => NADH + 2 Formate + 4 H+ + 4-Amino-5-phosphomethyl-2-methylpyrimidine  (cytosol)

Subsystem: Cofactor and Prosthetic Group Biosynthesis